One subsystem of iSM517 (mathomics/ecosystem), a genome-scale metabolic model of an organism or community that the file does not name: 3 reactions.
The model file names no subsystems; reactions are grouped by the subsystem or pathway that their identifiers have in BiGG, VMH, KEGG or MetaCyc, so a group may be only a fragment of its pathway.

Boundary reactions, cytosol, leaves the system: cut_(2R,4S)-2-methyl-2,3,3,4-tetrahydroxytetrahydrofuran; cut_Succinate; cut_S-Adenosyl-4-methylthio-2-oxobutanoate.

Subsystem: Intracellular demand